Path2Models BMID000000140403: Glyoxylate and dicarboxylate metabolism
Organism: Clostridium sp. BNL1100
23 reactions and 26 genes.
The model assigns no subsystems; reactions are grouped by the KEGG pathway of their KEGG reaction, so a group may be only a fragment of its pathway. Arrows are two-way because the pipeline did not curate directions.

1. isocitrate hydro-lyase (cis-aconitate-forming) (MNXR30609_i), EC 4.2.1.3
   H2O + cis-aconitate(3-) ⇌ isocitrate(3-)  (intracellular)
   Genes: Clo1100_2582

2. citrate hydro-lyase (cis-aconitate-forming) (MNXR443_i), EC 4.2.1.3, 4.2.1.4
   H2O + cis-aconitate(3-) ⇌ citrate  (intracellular)
   Genes: Clo1100_2582 or MetaCyc_GJVM_2579_MONOMER

3. acetyl-CoA:oxaloacetate C-acetyltransferase (thioester-hydrolysing) (MNXR1298_i), EC 2.3.3.1, 2.3.3.3, 4.1.3.7
   H2O + acetyl-CoA(4-) + oxaloacetate ⇌ H(+) + CoA + citrate  (intracellular)
   Genes: Clo1100_0636 or MetaCyc_GJVM_635_MONOMER

4. L-Glutamate:ammonia ligase (ADP-forming) (MNXR32767_i), EC 6.3.1.2
   H(+) + L-glutamine zwitterion + ADP + phosphate ⇌ NH4(+) + ATP + L-glutamate  (intracellular)
   Genes: Clo1100_0792 or Clo1100_0801 or Clo1100_1596 or MetaCyc_GJVM_790_MONOMER or MetaCyc_GJVM_799_MONOMER or MetaCyc_GJVM_1594_MONOMER

5. L-glutamate:ferredoxin oxidoreductase (transaminating) (MNXR35431_i), EC 1.4.7.1
   2 H(+) + 2 reduced ferredoxin + 2-oxoglutarate + L-glutamine zwitterion ⇌ 2 oxidized ferredoxin + 2 L-glutamate  (intracellular)
   Genes: MetaCyc_GJVM_794_MONOMER or MetaCyc_GJVM_795_MONOMER or MetaCyc_GJVM_798_MONOMER

6. glycine synthase (MNXR2758_i), EC 1.4.4.2, 1.8.1.4, 2.1.2.10
   glycine + (6S)-5,6,7,8-tetrahydrofolate + NAD(+) ⇌ NADH(2-) + CO(2) + NH4(+) + (6R)-5,10-methylenetetrahydrofolate  (intracellular)
   Genes: Clo1100_2925

7. Formate:NAD+ oxidoreductase (MNXR2200_i), EC 1.2.1.2
   formate + NAD(+) ⇌ NADH(2-) + CO(2)  (intracellular)

8. D-Glycerate:NAD+ 2-oxidoreductase (MNXR2769_i), EC 1.1.1.26, 1.1.1.29, 1.1.1.79, 1.1.1.81
   H(+) + NADH(2-) + 3-hydroxypyruvate ⇌ D-glycerate + NAD(+)  (intracellular)
   Genes: Clo1100_4029

9. ATP:(R)-glycerate 3-phosphotransferase (MNXR2756_i), EC 2.7.1.31
   H(+) + 3-phospho-D-glycerate + ADP ⇌ D-glycerate + ATP  (intracellular)
   Genes: Clo1100_3147 or MetaCyc_GJVM_3145_MONOMER

10. D-Glycerate:NADP+ 2-oxidoreductase (MNXR3016_i), EC 1.1.1.79, 1.1.1.81, 1.1.1.92
   H(+) + 3-hydroxypyruvate + NADPH ⇌ D-glycerate + NADP(+)  (intracellular)
   Genes: Clo1100_4029 or MetaCyc_GJVM_2863_MONOMER

11. glycolate:NADP+ oxidoreductase (MNXR2760_i), EC 1.1.1.26, 1.1.1.79
   H(+) + NADPH + glyoxylate ⇌ glycolate + NADP(+)  (intracellular)
   Genes: Clo1100_4029

12. 2-Phosphoglycolate phosphohydrolase (MNXR4193_i), EC 3.1.3.18
   H2O + 2-phosphonatoglycolate(3-) ⇌ glycolate + phosphate  (intracellular)
   Genes: Clo1100_2498 or Clo1100_3340

13. Glycolate:NAD+ oxidoreductase (MNXR2759_i), EC 1.1.1.26, 1.1.1.29, 1.1.1.79
   H(+) + NADH(2-) + glyoxylate ⇌ glycolate + NAD(+)  (intracellular)
   Genes: Clo1100_4029

14. Glycolate:oxygen 2-oxidoreductase (MNXR2764_i), EC 1.1.3.-, 1.1.3.15
   hydrogen peroxide + glyoxylate ⇌ glycolate + dioxygen  (intracellular)
   Genes: Clo1100_4029

15. glycolate:acceptor 2-oxidoreductase (MNXR56637_i), EC 1.1.99.14
   AH2 + glyoxylate ⇌ glycolate + an oxidized electron acceptor  (intracellular)
   Genes: Clo1100_4029

16. hydrogen-peroxide:hydrogen-peroxide oxidoreductase (MNXR1045_i), EC 1.11.1.21, 1.11.1.6
   2 H2O + dioxygen ⇌ 2 hydrogen peroxide  (intracellular)
   Genes: MetaCyc_GJVM_2970_MONOMER

17. (S)-malate:NAD+ oxidoreductase (MNXR3464_i), EC 1.1.1.299, 1.1.1.37, 1.1.1.38
   H(+) + NADH(2-) + oxaloacetate ⇌ NAD(+) + (S)-malate  (intracellular)
   Genes: MetaCyc_GJVM_135_MONOMER

18. (S)-Malate:CoA ligase (ADP-forming) (MNXR9750_i), EC 6.2.1.9
   CoA + ATP + (S)-malate ⇌ (S)-malyl-CoA + ADP + phosphate  (intracellular)

19. (3S)-3-carboxy-3-hydroxypropanoyl-CoA glyoxylate-lyase (acetyl-CoA-forming) (MNXR7109_i), EC 4.1.3.24
   acetyl-CoA(4-) + glyoxylate ⇌ (S)-malyl-CoA  (intracellular)

20. 5,10-Methylenetetrahydrofolate:glycine hydroxymethyltransferase (MNXR2619_i), EC 2.1.2.1
   (6R)-5,10-methylenetetrahydrofolate + H2O + glycine ⇌ L-serine + (6S)-5,6,7,8-tetrahydrofolate  (intracellular)
   Genes: Clo1100_1993 or Clo1100_2925 or MetaCyc_GJVM_1703_MONOMER or MetaCyc_GJVM_1991_MONOMER

21. L-Serine:glyoxylate aminotransferase (MNXR5465_i), EC 2.6.1.45
   L-serine + glyoxylate ⇌ glycine + 3-hydroxypyruvate  (intracellular)
   Genes: Clo1100_1993

22. 10-Formyltetrahydrofolate amidohydrolase (MNXR2317_i), EC 3.5.1.10
   H2O + 10-formyltetrahydrofolate(2-) ⇌ H(+) + formate + (6S)-5,6,7,8-tetrahydrofolate  (intracellular)

23. 4-hydroxy-2-oxoglutarate glyoxylate-lyase (pyruvate-forming) (MNXR1487_i), EC 4.1.1.3, 4.1.2.14, 4.1.3.16
   pyruvate + glyoxylate ⇌ 4-hydroxy-2-oxoglutarate(2-)  (intracellular)
   Genes: Clo1100_3848

Genes: Clo1100_2582, MetaCyc_GJVM_2579_MONOMER, Clo1100_0636, MetaCyc_GJVM_635_MONOMER, Clo1100_0792, Clo1100_0801, Clo1100_1596, MetaCyc_GJVM_790_MONOMER, MetaCyc_GJVM_799_MONOMER, MetaCyc_GJVM_1594_MONOMER, Clo1100_3147, MetaCyc_GJVM_3145_MONOMER, Clo1100_4029, Clo1100_1993, Clo1100_2925, MetaCyc_GJVM_1703_MONOMER, MetaCyc_GJVM_1991_MONOMER, Clo1100_3848, Clo1100_2498, Clo1100_3340, MetaCyc_GJVM_2863_MONOMER, MetaCyc_GJVM_135_MONOMER, MetaCyc_GJVM_794_MONOMER, MetaCyc_GJVM_795_MONOMER, MetaCyc_GJVM_798_MONOMER, MetaCyc_GJVM_2970_MONOMER